Pathway: Carbon metabolism - Chlamydia trachomatis D/UW-3/CX
KEGG pathway ctr01200
Organism: Chlamydia trachomatis D/UW-3/CX (Prokaryotes > Bacteria > Chlamydiota > Chlamydia)
The steps and any description are KEGG's general ones. This genome's genes are matched to them by orthology.
Class: Pathway map

## Pentose phosphate pathway (Pentose phosphate cycle) (module M00004, complete in this genome)
(1) beta-D-Glucose 6-phosphate => D-Glucono-1,5-lactone 6-phosphate. beta-D-Glucose 6-phosphate + NADP+ <=> D-Glucono-1,5-lactone 6-phosphate + NADPH + H+ (R02736, EC 1.1.1.363, 1.1.1.49). Catalysed by glucose-6-phosphate 1-dehydrogenase: zwf (CT_185). Alternatively: beta-D-Glucose 6-phosphate + NAD+ <=> D-Glucono-1,5-lactone 6-phosphate + NADH + H+ (R10907, EC 1.1.1.363). Catalysed by glucose-6-phosphate 1-dehydrogenase: zwf.
(2) D-Glucono-1,5-lactone 6-phosphate => 6-Phospho-D-gluconate. D-Glucono-1,5-lactone 6-phosphate + H2O <=> 6-Phospho-D-gluconate (R02035, EC 3.1.1.31). Catalysed by 6-phosphogluconolactonase: devB (CT_186).
(3) 6-Phospho-D-gluconate => D-Ribulose 5-phosphate. 6-Phospho-D-gluconate + NADP+ <=> D-Ribulose 5-phosphate + CO2 + NADPH + H+ (R01528, EC 1.1.1.44). Catalysed by 6-phosphogluconate dehydrogenase: gnd (CT_063). Alternatively: 6-Phospho-D-gluconate + NAD+ <=> D-Ribulose 5-phosphate + CO2 + NADH + H+ (R10221, EC 1.1.1.343). Catalysed by 6-phosphogluconate dehydrogenase: gnd.
(4) D-Ribulose 5-phosphate <=> D-Xylulose 5-phosphate (R01529, EC 5.1.3.1). Catalysed by ribulose-phosphate 3-epimerase: araD (CT_121).
(5) From the product of step 3: D-Ribulose 5-phosphate <=> D-Ribose 5-phosphate. D-Ribose 5-phosphate <=> D-Ribulose 5-phosphate (R01056, EC 5.3.1.6). Catalysed by ribose 5-phosphate isomerase A: rpiA (CT_213).
(6) D-Ribose 5-phosphate + D-Xylulose 5-phosphate <=> Sedoheptulose 7-phosphate + D-Glyceraldehyde 3-phosphate. Sedoheptulose 7-phosphate + D-Glyceraldehyde 3-phosphate <=> D-Ribose 5-phosphate + D-Xylulose 5-phosphate (R01641, EC 2.2.1.1). Catalysed by transketolase: tktB (CT_750).
(7) Sedoheptulose 7-phosphate + D-Glyceraldehyde 3-phosphate <=> D-Erythrose 4-phosphate + D-Fructose 6-phosphate (R08575, EC 2.2.1.2). Catalysed by transaldolase: tal (CT_313).
(8) D-Erythrose 4-phosphate + D-Xylulose 5-phosphate <=> D-Fructose 6-phosphate + D-Glyceraldehyde 3-phosphate. D-Fructose 6-phosphate + D-Glyceraldehyde 3-phosphate <=> D-Erythrose 4-phosphate + D-Xylulose 5-phosphate (R01067, EC 2.2.1.1). Catalysed by transketolase: tktB.
(9) D-Fructose 6-phosphate <=> alpha-D-Glucose 6-phosphate. alpha-D-Glucose 6-phosphate <=> D-Fructose 6-phosphate (R13199, EC 5.3.1.9). Catalysed by glucose-6-phosphate isomerase: pgi (CT_378).
(10) alpha-D-Glucose 6-phosphate <=> beta-D-Glucose 6-phosphate (R02739, EC 5.3.1.9). Catalysed by glucose-6-phosphate isomerase: pgi.

## Glycolysis, core module involving three-carbon compounds (module M00002, complete in this genome)
(1) Glycerone phosphate <=> D-Glyceraldehyde 3-phosphate. D-Glyceraldehyde 3-phosphate <=> Glycerone phosphate (R01015, EC 5.3.1.1). Catalysed by triosephosphate isomerase (TIM): tpiS (CT_328).
(2) D-Glyceraldehyde 3-phosphate <=> 3-Phospho-D-glyceroyl phosphate. D-Glyceraldehyde 3-phosphate + Orthophosphate + NAD+ <=> 3-Phospho-D-glyceroyl phosphate + NADH + H+ (R01061, EC 1.2.1.12). Catalysed by glyceraldehyde 3-phosphate dehydrogenase (phosphorylating): gapA (CT_505).
(3) 3-Phospho-D-glyceroyl phosphate <=> 3-Phospho-D-glycerate. ATP + 3-Phospho-D-glycerate <=> ADP + 3-Phospho-D-glyceroyl phosphate (R01512, EC 2.7.2.3). Catalysed by phosphoglycerate kinase: pgk (CT_693).
(4) 3-Phospho-D-glycerate <=> 2-Phospho-D-glycerate. 2-Phospho-D-glycerate <=> 3-Phospho-D-glycerate (R01518, EC 5.4.2.11). Catalysed by 2,3-bisphosphoglycerate-dependent phosphoglycerate mutase: pgm (CT_722).
(5) 2-Phospho-D-glycerate <=> Phosphoenolpyruvate. 2-Phospho-D-glycerate <=> Phosphoenolpyruvate + H2O (R00658, EC 4.2.1.11). Catalysed by enolase 1/2/3: eno (CT_587).
(6) Phosphoenolpyruvate => Pyruvate. ATP + Pyruvate <=> ADP + Phosphoenolpyruvate (R00200, EC 2.7.1.40). Catalysed by pyruvate kinase: pykF (CT_332).

## Reductive pentose phosphate cycle (Calvin cycle) (module M00165, partly present)
(1) CO2 + D-Ribulose 1,5-bisphosphate => 3-Phospho-D-glycerate. Reaction R00024. No gene is listed for this step.
(2) 3-Phospho-D-glycerate <=> 3-Phospho-D-glyceroyl phosphate. Reaction R01512 (pgk), as in step 3 of module M00002.
(3) 3-Phospho-D-glyceroyl phosphate <=> D-Glyceraldehyde 3-phosphate. Reaction R01061 (gapA), as in step 2 of module M00002.
(4) D-Glyceraldehyde 3-phosphate <=> Glycerone phosphate. Reaction R01015 (tpiS), as in step 1 of module M00002.
(5) D-Glyceraldehyde 3-phosphate + Glycerone phosphate <=> D-Fructose 1,6-bisphosphate. D-Fructose 1,6-bisphosphate <=> Glycerone phosphate + D-Glyceraldehyde 3-phosphate (R01068, EC 4.1.2.13). Catalysed by fructose-bisphosphate aldolase, class I: dhnA (CT_215).
(6) D-Fructose 1,6-bisphosphate => D-Fructose 6-phosphate. Reaction R00762. No gene is listed for this step.
(7) D-Fructose 6-phosphate + D-Glyceraldehyde 3-phosphate <=> D-Erythrose 4-phosphate + D-Xylulose 5-phosphate. Reaction R01067 (tktB), as in step 8 of module M00004.
(8) D-Erythrose 4-phosphate + Glycerone phosphate => Sedoheptulose 1,7-bisphosphate. Sedoheptulose 1,7-bisphosphate <=> Glycerone phosphate + D-Erythrose 4-phosphate (R01829, EC 4.1.2.13). Catalysed by fructose-bisphosphate aldolase, class I: dhnA.
(9) From the product of step 7: D-Erythrose 4-phosphate + D-Fructose 6-phosphate <=> Sedoheptulose 7-phosphate + D-Glyceraldehyde 3-phosphate. Reaction R08575 (tal), as in step 7 of module M00004.
(10) From the product of step 8: Sedoheptulose 1,7-bisphosphate => Sedoheptulose 7-phosphate. Reaction R01845. No gene is listed for this step.
(11) Sedoheptulose 7-phosphate + D-Glyceraldehyde 3-phosphate <=> D-Ribose 5-phosphate + D-Xylulose 5-phosphate. Reaction R01641 (tktB), as in step 6 of module M00004.
(12) D-Ribose 5-phosphate <=> D-Ribulose 5-phosphate. Reaction R01056 (rpiA), as in step 5 of module M00004.
(13) From the product of step 11: D-Xylulose 5-phosphate <=> D-Ribulose 5-phosphate. Reaction R01529 (araD), as in step 4 of module M00004.
(14) D-Ribulose 5-phosphate => D-Ribulose 1,5-bisphosphate. Reaction R01523. No gene is listed for this step.

## Citrate cycle, second carbon oxidation, 2-oxoglutarate => oxaloacetate (module M00011, partly present)
(1) 2-Oxoglutarate + Enzyme N6-(lipoyl)lysine => [Dihydrolipoyllysine-residue succinyltransferase] S-succinyldihydrolipoyllysine. 2-Oxoglutarate + Thiamin diphosphate <=> 3-Carboxy-1-hydroxypropyl-ThPP + CO2 (R00621, EC 1.2.4.2). Catalysed by 2-oxoglutarate dehydrogenase E1 component: sucA (CT_054). Then: 3-Carboxy-1-hydroxypropyl-ThPP + Enzyme N6-(lipoyl)lysine <=> [Dihydrolipoyllysine-residue succinyltransferase] S-succinyldihydrolipoyllysine + Thiamin diphosphate (R03316, EC 1.2.4.2). Catalysed by 2-oxoglutarate dehydrogenase E1 component: sucA. Alternatively: 2-Oxoglutarate + Enzyme N6-(lipoyl)lysine <=> [Dihydrolipoyllysine-residue succinyltransferase] S-succinyldihydrolipoyllysine + CO2 (R01700, EC 1.2.4.2). Catalysed by 2-oxoglutarate dehydrogenase E1 component: sucA.
(2) [Dihydrolipoyllysine-residue succinyltransferase] S-succinyldihydrolipoyllysine => Succinyl-CoA + Enzyme N6-(dihydrolipoyl)lysine. Succinyl-CoA + Enzyme N6-(dihydrolipoyl)lysine <=> CoA + [Dihydrolipoyllysine-residue succinyltransferase] S-succinyldihydrolipoyllysine (R02570, EC 2.3.1.61). Catalysed by 2-oxoglutarate dehydrogenase E2 component (dihydrolipoamide succinyltransferase): sucB_1 (CT_055), sucB_2 (CT_400).
(3) Enzyme N6-(dihydrolipoyl)lysine => Enzyme N6-(lipoyl)lysine. Enzyme N6-(dihydrolipoyl)lysine + NAD+ <=> Enzyme N6-(lipoyl)lysine + NADH + H+ (R07618, EC 1.8.1.4). Catalysed by dihydrolipoyl dehydrogenase: lpdA (CT_557).
(4) Succinyl-CoA <=> Succinate. ATP + Succinate + CoA <=> ADP + Orthophosphate + Succinyl-CoA (R00405, EC 6.2.1.5). Catalysed by succinyl-CoA synthetase alpha subunit: sucD (CT_822); succinyl-CoA synthetase beta subunit: sucC (CT_821).
(5) Succinate <=> Fumarate. Quinone + Succinate <=> Hydroquinone + Fumarate (R02164, EC 1.3.5.1). Catalysed by succinate dehydrogenase flavoprotein subunit: sdhA (CT_592); succinate dehydrogenase iron-sulfur subunit: sdhB (CT_591).
(6) Fumarate <=> (S)-Malate. (S)-Malate <=> Fumarate + H2O (R01082, EC 4.2.1.2). Catalysed by fumarate hydratase, class II: fumC (CT_855).
(7) (S)-Malate <=> Oxaloacetate. (S)-Malate + NAD+ <=> Oxaloacetate + NADH + H+ (R00342, EC 1.1.1.37). Catalysed by malate dehydrogenase: mdhC (CT_376).

## Further reactions
* Acetyl-CoA => Malonyl-CoA. ATP + Acetyl-CoA + HCO3- <=> ADP + Orthophosphate + Malonyl-CoA (R00742, EC 6.4.1.2). Catalysed by acetyl-CoA carboxylase, biotin carboxylase subunit: accC (CT_124); acetyl-CoA carboxylase carboxyl transferase subunit alpha: accA (CT_265); acetyl-CoA carboxylase carboxyl transferase subunit beta: accD (CT_293); acetyl-CoA carboxylase biotin carboxyl carrier protein: accB (CT_123).
* D-Fructose 6-phosphate => D-Fructose 1,6-bisphosphate. ATP + D-Fructose 6-phosphate <=> ADP + D-Fructose 1,6-bisphosphate (R00756, EC 2.7.1.11). Catalysed by 6-phosphofructokinase 1: pfkA_1 (CT_205).
* Glycine => L-Serine. 5,10-Methylenetetrahydrofolate + Glycine + H2O <=> Tetrahydrofolate + L-Serine (R00945, EC 2.1.2.1). Catalysed by glycine hydroxymethyltransferase: glyA (CT_432).
* Glycine => Ammonia. Glycine + Tetrahydrofolate + NAD+ <=> 5,10-Methylenetetrahydrofolate + Ammonia + CO2 + NADH + H+ (R01221, EC 1.4.1.27). Catalysed by dihydrolipoyl dehydrogenase: lpdA; glycine cleavage system H protein: gcsH (CT_282).
* 10-Formyltetrahydrofolate => 5,10-Methenyltetrahydrofolate. 5,10-Methenyltetrahydrofolate + H2O <=> 10-Formyltetrahydrofolate + H+ (R01655, EC 3.5.4.9). Catalysed by methylenetetrahydrofolate dehydrogenase (NADP+) / methenyltetrahydrofolate cyclohydrolase: folD (CT_078).
* 5,10-Methenyltetrahydrofolate => 5,10-Methylenetetrahydrofolate. 5,10-Methylenetetrahydrofolate + NADP+ <=> 5,10-Methenyltetrahydrofolate + NADPH (R01220, EC 1.5.1.5). Catalysed by methylenetetrahydrofolate dehydrogenase (NADP+) / methenyltetrahydrofolate cyclohydrolase: folD.
* Dihydrolipoylprotein => Lipoylprotein. Dihydrolipoylprotein + NAD+ <=> Lipoylprotein + NADH + H+ (R03815, EC 1.8.1.4). Catalysed by dihydrolipoyl dehydrogenase: lpdA.
* Pyruvate => Acetyl-CoA. Pyruvate + CoA + NAD+ <=> Acetyl-CoA + CO2 + NADH + H+ (R00209, EC 1.2.1.104). Catalysed by pyruvate dehydrogenase E1 component subunit alpha: pdhA (CT_245); pyruvate dehydrogenase E1 component subunit beta: pdhB (CT_246); dihydrolipoyl dehydrogenase: lpdA; pyruvate dehydrogenase E2 component (dihydrolipoyllysine-residue acetyltransferase): pdhC (CT_247).
* 2-Oxoglutarate => Succinyl-CoA. 2-Oxoglutarate + CoA + NAD+ <=> Succinyl-CoA + CO2 + NADH + H+ (R08549, EC 1.2.1.105). Catalysed by 2-oxoglutarate dehydrogenase E1 component: sucA; dihydrolipoyl dehydrogenase: lpdA; 2-oxoglutarate dehydrogenase E2 component (dihydrolipoamide succinyltransferase): sucB_1, sucB_2.
* alpha-D-Glucose 6-phosphate <=> beta-D-Fructose 6-phosphate (R02740, EC 5.3.1.9). Catalysed by glucose-6-phosphate isomerase: pgi.

## Modules complete in this genome
* Glycolysis, core module involving three-carbon compounds (M00002)
* Pentose phosphate pathway (Pentose phosphate cycle) (M00004)
* Pentose phosphate pathway, oxidative phase, glucose-6P => ribulose-5P (M00006)
* Pentose phosphate pathway, non-oxidative phase, fructose-6P => ribose-5P (M00007)
* Pyruvate oxidation, pyruvate => acetyl-CoA (M00307)
